blankName (saracardoso/Metabolic_Models): Glutathione metabolism
Organism: Homo sapiens
17 reactions and 33 genes.

reaction | equation | compartment | EC | gene rule | PMID
MAR03933 | formylglutathione + H+ + NADH <=> hydroxymethylglutathione + NAD+ | cytosol | 1.1.1.284 | ADH5 | 18288723
MAR03937 | formylglutathione + H2O => formate + GSH + H+ | cytosol | 3.1.2.12 | ESD | 18288723
MAR04116 | 2 GSH + H2O2 => GSSG + 2 H2O | cytosol | 1.11.1.9, 1.11.1.15 | GPX7 or PRDX1 or PRDX6 or PRDX5 or GPX8 or PRDX3 or GPX4 or PRDX2 or GPX2 or GPX6 or GPX3 or GPX5 or GPX1 | 12427732, 2229017, 25178, 28781, 4209402, 6882790, 7437054 Closed in the default model.
MAR03868 | GSSG + H+ + NADH => 2 GSH + NAD+ | cytosol | 1.8.1.7 | GSR | 10781871, 12821209, 237878, 31912, 4380255, 8981046, 9621574
MAR04175 | GSH + H2O => cys-gly + glutamate | cytosol | 2.3.2.2, 3.4.11.4 | GGT5 or GGT1 or GGTLC2 or GGT7 or GGT2P or GGT6 or GGTLC3 | 1968061, 3511062 Closed in the default model.
MAR04328 | cys-gly + H2O => cysteine + glycine | cytosol | 3.4.11.1, 3.4.11.2 | LAP3 or NPEPPS or ANPEP | 16189153, 9751082
MAR04324 | ATP + cysteine + glutamate => ADP + gamma-glutamyl-cysteine + H+ + Pi | cytosol | 6.3.2.2 | GCLC and GCLM | 10218110, 10978506
MAR04326 | ATP + gamma-glutamyl-cysteine + glycine => ADP + GSH + H+ + Pi | cytosol | 6.3.2.3 | GSS | 10978506, 11080313, 2888673
MAR08769 | alanine [cytosol] + GSH [cytosol] => (5-L-glutamyl)-L-amino acid [extracellular] + cys-gly [extracellular] | several | 2.3.2.2 | GGT5 or GGT1 or GGTLC2 or GGT7 or GGT2P or GGTLC1 or GGT6 | - Closed in the default model.
MAR08770 | (5-L-glutamyl)-L-amino acid [extracellular] => 5-oxoproline [cytosol] + alanine [cytosol] | several | 2.3.2.4 | GGCT or GGACT | - Closed in the default model.
MAR03889 | 5-oxoproline + ATP + 2 H2O => ADP + glutamate + H+ + Pi | cytosol | 3.5.2.9 | OPLAH | 10078874, 9516961 Closed in the default model.
MAR04329 | cys-gly + H2O => cysteine + glycine | extracellular | 3.4.11.1, 3.4.11.2 | LAP3 or NPEPPS or ANPEP | 16189153, 9751082
MAR04708 | gamma-glutamyl-cysteine => 5-oxoproline + cysteine | cytosol | 2.3.2.4 | GGCT or GGACT | 6137189
MAR04120 | 2 GSH + H2O2 => GSSG + 2 H2O | extracellular | 1.11.1.9, 1.11.1.15 | GPX7 or PRDX1 or PRDX6 or PRDX5 or GPX8 or PRDX3 or GPX4 or PRDX2 or GPX2 or GPX6 or GPX3 or GPX5 or GPX1 | 12427732, 2229017, 25178, 28781, 4209402, 6882790, 7437054
MAR04176 | GSH + H2O => cys-gly + glutamate | extracellular | 2.3.2.2, 3.4.11.4 | GGT5 or GGT1 or GGTLC2 or GGT7 or GGT2P or GGT6 or GGTLC3 | 1968061, 3511062 Closed in the default model.
MAR03869 | GSSG + H+ + NADH => 2 GSH + NAD+ | mitochondria | 1.8.1.7 | GSR | 10781871, 12821209, 237878, 31912, 4380255, 8981046, 9621574
MAR04121 | 2 GSH + H2O2 => GSSG + 2 H2O | mitochondria | 1.11.1.9, 1.11.1.15 | GPX7 or PRDX1 or PRDX6 or PRDX5 or GPX8 or PRDX3 or GPX4 or PRDX2 or GPX2 or GPX6 or GPX3 or GPX5 or GPX1 | 12427732, 2229017, 25178, 28781, 4209402, 6882790, 7437054 Closed in the default model.

Genes: GSR, OPLAH, ADH5, ESD, GPX7, PRDX1, PRDX6, PRDX5, GPX8, PRDX3, GPX4, PRDX2, GPX2, GPX6, GPX3, GPX5, GPX1, GGT5, GGT1, GGTLC2, GGT7, GGT2P, GGT6, GGTLC3, GCLC, GCLM, GSS, LAP3, NPEPPS, ANPEP, GGCT, GGACT, GGTLC1